A KEGG organism pathway
Organism: Corynebacterium zhongnanshanii (Prokaryotes > Bacteria > Actinomycetota > Corynebacterium) (part 5 of 5)
Projected from a reference pathway through KEGG orthologs, so not all of it need apply to this organism.

## Further reactions
- alpha-D-Glucose <=> beta-D-Glucose (R01602, EC 5.1.3.3). Catalysed by aldose 1-epimerase: IAU67_01495.
- beta-D-Glucose <=> beta-D-Glucose 6-phosphate. ATP + beta-D-Glucose <=> ADP + beta-D-Glucose 6-phosphate (R01600, EC 2.7.1.2). Catalysed by glucokinase: IAU67_03285.
- beta-D-Glucose <=> beta-D-Glucose 6-phosphate. Polyphosphate + beta-D-Glucose <=> Polyphosphate + beta-D-Glucose 6-phosphate (R02187, EC 2.7.1.63). Catalysed by polyphosphate glucokinase: IAU67_04970.
- CTP <=> CMP. CTP + H2O <=> CMP + Diphosphate (R00515, EC 3.6.1.-). Catalysed by nucleoside triphosphate pyrophosphatase: maf (IAU67_07560).
- Uridine <=> Uracil. Uridine + H2O <=> Uracil + D-Ribose (R01080, EC 3.2.2.3). Catalysed by inosine/uridine nucleosidase: IAU67_09750.
- dCTP <=> dUTP. dCTP + H2O <=> dUTP + Ammonia (R02325, EC 3.5.4.13). Catalysed by dCTP deaminase: IAU67_08295.
- dUDP <=> dUMP. ATP + dUMP <=> ADP + dUDP (R02098, EC 2.7.4.9). Catalysed by dTMP kinase: IAU67_07395.
- L-Serine <=> 5,10-Methylenetetrahydromethanopterin. L-Serine + 5,6,7,8-Tetrahydromethanopterin <=> 5,10-Methylenetetrahydromethanopterin + Glycine + H2O (R09099, EC 2.1.2.1). Catalysed by glycine hydroxymethyltransferase: IAU67_06590.
- Chitobiose <=> N-Acetyl-D-glucosamine. Chitobiose + H2O <=> 2 N-Acetyl-D-glucosamine (R00022, EC 3.2.1.52). Catalysed by beta-N-acetylhexosaminidase: IAU67_00865.
- Uroporphyrinogen I <=> Coproporphyrinogen I. Uroporphyrinogen I <=> Coproporphyrinogen I + 4 CO2 (R04972, EC 4.1.1.37). Catalysed by uroporphyrinogen decarboxylase: hemE.
- Heme <=> Heme O. Heme + H2O + trans,trans-Farnesyl diphosphate <=> Heme O + Diphosphate (R07411, EC 2.5.1.141). Catalysed by heme o synthase: IAU67_04505.
- Heme O <=> Heme A. Heme O + H2O + 2 Acceptor <=> Heme A + 2 Reduced acceptor (R07412, EC 1.17.99.9). Catalysed by heme a synthase: IAU67_04500.
- Heme <=> Biliverdin. Heme + 6 Reduced ferredoxin + 3 Oxygen + 6 H+ <=> Biliverdin + Fe2+ + CO + 6 Oxidized ferredoxin + 3 H2O (R11579, EC 1.14.15.20). Catalysed by heme oxygenase (biliverdin-producing, ferredoxin): IAU67_03090.
- Hydroxyproline <=> L-1-Pyrroline-3-hydroxy-5-carboxylate. Hydroxyproline + NAD+ <=> L-1-Pyrroline-3-hydroxy-5-carboxylate + NADH + H+ (R03291, EC 1.5.1.2). Catalysed by pyrroline-5-carboxylate reductase: IAU67_08890.
- Hydroxyproline <=> L-1-Pyrroline-3-hydroxy-5-carboxylate. Hydroxyproline + NADP+ <=> L-1-Pyrroline-3-hydroxy-5-carboxylate + NADPH + H+ (R03293, EC 1.5.1.2). Catalysed by pyrroline-5-carboxylate reductase: IAU67_08890.
- UMP <=> UTP. UTP + H2O <=> UMP + Diphosphate (R00662, EC 3.6.1.-). Catalysed by nucleoside triphosphate pyrophosphatase: maf.
- UMP <=> Uracil. UMP + Diphosphate <=> Uracil + 5-Phospho-alpha-D-ribose 1-diphosphate (R00966, EC 2.4.2.9). Catalysed by uracil phosphoribosyltransferase: upp (IAU67_07605); pyrimidine operon attenuation protein / uracil phosphoribosyltransferase: pyrR (IAU67_04675).
- Thiamin diphosphate <=> Thiamin monophosphate. Thiamin diphosphate + H2O <=> Thiamin monophosphate + Orthophosphate (R00615, EC 3.6.1.-). Catalysed by ribosome biogenesis GTPase / thiamine phosphate phosphatase: rsgA.
- Thiamin diphosphate <=> Thiamin triphosphate. Thiamin diphosphate + ADP <=> Thiamin triphosphate + AMP (R11319, EC 2.7.4.3). Catalysed by adenylate kinase: IAU67_08000.
- Inositol 1-phosphate <=> myo-Inositol. Inositol 1-phosphate + H2O <=> myo-Inositol + Orthophosphate (R01185, EC 3.1.3.25). Catalysed by myo-inositol-1(or 4)-monophosphatase: IAU67_03575, IAU67_04965.
- 1-Phosphatidyl-D-myo-inositol <=> Phosphatidyl-myo-inositol monomannoside. GDP-D-mannose + 1-Phosphatidyl-D-myo-inositol <=> GDP + Phosphatidyl-myo-inositol monomannoside (R12038, EC 2.4.1.345). Catalysed by phosphatidyl-myo-inositol alpha-mannosyltransferase: IAU67_04835.
- Triacylated phosphatidyl-myo-inositol monomannoside <=> Triacylated phosphatidyl-myo-inositol dimannoside. GDP-D-mannose + Triacylated phosphatidyl-myo-inositol monomannoside <=> GDP + Triacylated phosphatidyl-myo-inositol dimannoside (R12041, EC 2.4.1.346). Catalysed by phosphatidyl-myo-inositol dimannoside synthase: IAU67_03280.
- Phosphatidyl-myo-inositol monomannoside <=> Phosphatidyl-myo-inositol dimannoside. GDP-D-mannose + Phosphatidyl-myo-inositol monomannoside <=> GDP + Phosphatidyl-myo-inositol dimannoside (R12040, EC 2.4.1.346). Catalysed by phosphatidyl-myo-inositol dimannoside synthase: IAU67_03280.
- 2-Polyprenyl-6-methoxy-1,4-benzoquinone <=> 2-Polyprenyl-3-methyl-6-methoxy-1,4-benzoquinone. 2-Polyprenyl-6-methoxy-1,4-benzoquinone + S-Adenosyl-L-methionine <=> 2-Polyprenyl-3-methyl-6-methoxy-1,4-benzoquinone + S-Adenosyl-L-homocysteine (R08774). Catalysed by demethylmenaquinone methyltransferase / 2-methoxy-6-polyprenyl-1,4-benzoquinol methylase: IAU67_08625.
- meso-2,6-Diaminoheptanedioate <=> UDP-N-acetylmuramoyl-L-alanyl-gamma-D-glutamyl-meso-2,6-diaminopimelate. ATP + UDP-N-acetylmuramoyl-L-alanyl-D-glutamate + meso-2,6-Diaminoheptanedioate <=> ADP + Orthophosphate + UDP-N-acetylmuramoyl-L-alanyl-gamma-D-glutamyl-meso-2,6-diaminopimelate (R02788, EC 6.3.2.13). Catalysed by UDP-N-acetylmuramoyl-L-alanyl-D-glutamate--2,6-diaminopimelate ligase: IAU67_03370.
- UDP-N-acetylmuramoyl-L-alanyl-gamma-D-glutamyl-meso-2,6-diaminopimelate <=> UDP-N-acetylmuramoyl-L-alanyl-D-glutamyl-6-carboxy-L-lysyl-D-alanyl-D-alanine. ATP + UDP-N-acetylmuramoyl-L-alanyl-gamma-D-glutamyl-meso-2,6-diaminopimelate + D-Alanyl-D-alanine <=> ADP + Orthophosphate + UDP-N-acetylmuramoyl-L-alanyl-D-glutamyl-6-carboxy-L-lysyl-D-alanyl-D-alanine (R04617, EC 6.3.2.10). Catalysed by UDP-N-acetylmuramoyl-tripeptide--D-alanyl-D-alanine ligase: IAU67_03375.
- UDP-N-acetylmuramoyl-L-alanyl-D-glutamyl-6-carboxy-L-lysyl-D-alanyl-D-alanine <=> Undecaprenyl-diphospho-N-acetylmuramoyl-L-alanyl-D-glutamyl-meso-2,6-diaminopimeloyl-D-alanyl-D-alanine. UDP-N-acetylmuramoyl-L-alanyl-D-glutamyl-6-carboxy-L-lysyl-D-alanyl-D-alanine + di-trans,poly-cis-Undecaprenyl phosphate <=> UMP + Undecaprenyl-diphospho-N-acetylmuramoyl-L-alanyl-D-glutamyl-meso-2,6-diaminopimeloyl-D-alanyl-D-alanine (R05630, EC 2.7.8.13). Catalysed by phospho-N-acetylmuramoyl-pentapeptide-transferase: IAU67_03380.
- Undecaprenyl-diphospho-N-acetylmuramoyl-L-alanyl-D-glutamyl-meso-2,6-diaminopimeloyl-D-alanyl-D-alanine <=> Undecaprenyl-diphospho-N-acetylmuramoyl-(N-acetylglucosamine)-L-alanyl-D-glutamyl-meso-2,6-diaminopimeloyl-D-alanyl-D-alanine. Undecaprenyl-diphospho-N-acetylmuramoyl-L-alanyl-D-glutamyl-meso-2,6-diaminopimeloyl-D-alanyl-D-alanine + UDP-N-acetyl-alpha-D-glucosamine <=> Undecaprenyl-diphospho-N-acetylmuramoyl-(N-acetylglucosamine)-L-alanyl-D-glutamyl-meso-2,6-diaminopimeloyl-D-alanyl-D-alanine + UDP (R05032, EC 2.4.1.227). Catalysed by UDP-N-acetylglucosamine--N-acetylmuramyl-(pentapeptide) pyrophosphoryl-undecaprenol N-acetylglucosamine transferase: murG (IAU67_03395).
- UDP-glucose <=> alpha,alpha'-Trehalose 6-phosphate. UDP-glucose + alpha-D-Glucose 6-phosphate <=> UDP + alpha,alpha'-Trehalose 6-phosphate (R02737, EC 2.4.1.15). Catalysed by trehalose 6-phosphate synthase: IAU67_01695.
- alpha,alpha'-Trehalose 6-phosphate <=> alpha,alpha-Trehalose. alpha,alpha'-Trehalose 6-phosphate + H2O <=> alpha,alpha-Trehalose + Orthophosphate (R02778, EC 3.1.3.12). Catalysed by trehalose 6-phosphate phosphatase: otsB (IAU67_01685).
- (Indol-3-yl)acetamide <=> Indole-3-acetate. (Indol-3-yl)acetamide + H2O <=> Indole-3-acetate + Ammonia (R03096, EC 3.5.1.4). Catalysed by amidase: IAU67_04155.
- 3-Hydroxyanthranilate <=> Cinnavalininate. 2 3-Hydroxyanthranilate + 4 Oxygen <=> Cinnavalininate + 2 Superoxide + 2 Hydrogen peroxide + 2 H+ (R02670, EC 1.11.1.21). Catalysed by catalase-peroxidase: katG.
- Nicotinate D-ribonucleotide <=> Nicotinate. Nicotinate D-ribonucleotide + Diphosphate + ADP + Orthophosphate <=> Nicotinate + 5-Phospho-alpha-D-ribose 1-diphosphate + ATP + H2O + H+ (R01724, EC 6.3.4.21). Catalysed by nicotinate phosphoribosyltransferase: IAU67_02390.
- Nicotinate <=> Nicotinamide. Nicotinamide + H2O <=> Nicotinate + Ammonia (R01268, EC 3.5.1.19). Catalysed by nicotinamidase/pyrazinamidase: IAU67_06585.
- Nicotinate D-ribonucleoside <=> Nicotinate. Nicotinate D-ribonucleoside + Orthophosphate <=> Nicotinate + alpha-D-Ribose 1-phosphate + H+ (R02295, EC 2.4.2.1). Catalysed by purine-nucleoside phosphorylase: IAU67_07595.
- NAD+ <=> NADP+. ATP + NAD+ <=> ADP + NADP+ (R00104, EC 2.7.1.23). Catalysed by NAD+ kinase: IAU67_03910.
- NAD+ <=> NADP+. NADPH + NAD+ + H+ <=> NADP+ + NADH + H+ (R13176, EC 7.1.1.1). Catalysed by proton-translocating NAD(P)+ transhydrogenase subunit alpha: IAU67_05645; proton-translocating NAD(P)+ transhydrogenase subunit beta: pntB (IAU67_05640).
- dGDP <=> dGTP. dGTP + Pyruvate <=> dGDP + Phosphoenolpyruvate (R01858, EC 2.7.1.40). Catalysed by pyruvate kinase: pyk.
- dGDP <=> dGMP. ATP + dGMP <=> ADP + dGDP (R02090, EC 2.7.4.8). Catalysed by guanylate kinase: gmk.
- L-Alanine <=> D-Alanine (R00401, EC 5.1.1.1). Catalysed by alanine racemase: alr (IAU67_07860).
- 4-Guanidinobutanamide <=> 4-Guanidinobutanoate. 4-Guanidinobutanamide + H2O <=> 4-Guanidinobutanoate + Ammonia (R03180, EC 3.5.1.4). Catalysed by amidase: IAU67_04155.
- Indole <=> L-Tryptophan. L-Serine + Indole <=> L-Tryptophan + H2O (R00674, EC 4.2.1.20). Catalysed by tryptophan synthase alpha chain: IAU67_03610; tryptophan synthase beta chain: trpB.
- O-Phospho-L-serine <=> L-Cysteine. O-Phospho-L-serine + Hydrogen sulfide <=> L-Cysteine + Orthophosphate (R07274, EC 2.5.1.47). Catalysed by cysteine synthase: cysK.
- dTTP <=> dTMP. dTTP + H2O <=> dTMP + Diphosphate (R11323, EC 3.6.1.-). Catalysed by nucleoside triphosphate pyrophosphatase: maf.
- 7,8-Diaminononanoate <=> 8-Amino-7-(carboxyamino)nonanoate. 7,8-Diaminononanoate + CO2 <=> 8-Amino-7-(carboxyamino)nonanoate (R12933, EC 6.3.3.3). Catalysed by dethiobiotin synthetase: IAU67_05830.
- 3-Hydroxypimeloyl-CoA <=> 3-Oxopimeloyl-CoA. 3-Hydroxypimeloyl-CoA + NAD+ <=> 3-Oxopimeloyl-CoA + NADH + H+ (R05305, EC 1.1.1.35). Catalysed by 3-hydroxyacyl-CoA dehydrogenase / enoyl-CoA hydratase / 3-hydroxybutyryl-CoA epimerase: IAU67_00810.
- Biotin <=> Biotinyl-5'-AMP. ATP + Biotin <=> Diphosphate + Biotinyl-5'-AMP (R01074, EC 6.3.4.15). Catalysed by BirA family transcriptional regulator, biotin operon repressor / biotin---[acetyl-CoA-carboxylase] ligase: IAU67_07545.
- Biotinyl-5'-AMP <=> Holo-[carboxylase]. Biotinyl-5'-AMP + Apo-[carboxylase] <=> AMP + Holo-[carboxylase] (R05145, EC 6.3.4.15). Catalysed by BirA family transcriptional regulator, biotin operon repressor / biotin---[acetyl-CoA-carboxylase] ligase: IAU67_07545.
- Urea <=> HCO3-. Urea + 2 H2O <=> HCO3- + 2 Ammonia (R13420, EC 3.5.1.5). Catalysed by urease subunit alpha: ureC (IAU67_09045); urease subunit beta: IAU67_09050; urease subunit gamma: IAU67_09060.
- HCO3- <=> CO2. HCO3- + H+ <=> CO2 + H2O (R10092, EC 4.2.1.1). Catalysed by carbonic anhydrase: IAU67_01585.
- Tetrahydrobiopterin <=> 7,8-Dihydrobiopterin. Tetrahydrobiopterin + NADP+ <=> 7,8-Dihydrobiopterin + NADPH + H+ (R11765, EC 1.5.1.3). Catalysed by dihydrofolate reductase: IAU67_02195.
- Reduced FMN <=> FMN. Reduced FMN + NADP+ <=> FMN + NADPH + H+ (R05706, EC 1.5.1.38). Catalysed by FMN reductase: IAU67_02110.
- Propanoate <=> Propanoyl phosphate. ATP + Propanoate <=> ADP + Propanoyl phosphate (R01353, EC 2.7.2.1). Catalysed by acetate kinase: IAU67_01320.
- D-Tagatose 6-phosphate <=> D-Tagatose 1,6-bisphosphate. D-Tagatose 6-phosphate + ATP <=> D-Tagatose 1,6-bisphosphate + ADP (R03236, EC 2.7.1.11). Catalysed by ATP-dependent phosphofructokinase / diphosphate-dependent phosphofructokinase: IAU67_05905.
- myo-Inositol 4-phosphate <=> myo-Inositol. myo-Inositol 4-phosphate + H2O <=> myo-Inositol + Orthophosphate (R01186, EC 3.1.3.25). Catalysed by myo-inositol-1(or 4)-monophosphatase: IAU67_03575, IAU67_04965.
- 3,4-Dihydroxymandelaldehyde <=> 3,4-Dihydroxyphenylethyleneglycol. 3,4-Dihydroxyphenylethyleneglycol + NAD+ <=> 3,4-Dihydroxymandelaldehyde + NADH + H+ (R04880, EC 1.1.1.1). Catalysed by alcohol dehydrogenase, propanol-preferring: IAU67_05835.
- N-Methylhydantoin <=> N-Carbamoylsarcosine. ATP + N-Methylhydantoin + 2 H2O <=> ADP + Orthophosphate + N-Carbamoylsarcosine (R03187, EC 3.5.2.14). Catalysed by N-methylhydantoinase A: IAU67_07100.
- L-Glutamate 5-semialdehyde <=> L-Glutamate. L-Glutamate 5-semialdehyde + NAD+ + H2O <=> L-Glutamate + NADH + H+ (R00245, EC 1.2.1.88). Catalysed by RHH-type transcriptional regulator, proline utilization regulon repressor / proline dehydrogenase / delta 1-pyrroline-5-carboxylate dehydrogenase: IAU67_02240.
- 3'-Phosphoadenylyl sulfate <=> Adenylyl sulfate. 3'-Phosphoadenylyl sulfate + H2O <=> Adenylyl sulfate + Orthophosphate (R00508, EC 3.1.3.7). Catalysed by 3'(2'), 5'-bisphosphate nucleotidase: IAU67_02205.
- UDP-L-arabinose <=> UDP-L-arabinofuranose (R09009, EC 5.4.99.9). Catalysed by UDP-galactopyranose mutase: glf.
- sn-Glycerol 3-phosphate <=> Glycerol. sn-Glycerol 3-phosphate + H2O <=> Glycerol + Orthophosphate (R00841, EC 3.1.3.21). Catalysed by glycerol-1-phosphatase: IAU67_03895.
- sn-Glycerol 3-phosphate <=> Glycerone phosphate. sn-Glycerol 3-phosphate + NAD+ <=> Glycerone phosphate + NADH + H+ (R00842, EC 1.1.1.94). Catalysed by glycerol-3-phosphate dehydrogenase (NAD(P)+): IAU67_05580.
- sn-Glycerol 3-phosphate <=> Glycerone phosphate. sn-Glycerol 3-phosphate + NADP+ <=> Glycerone phosphate + NADPH + H+ (R00844, EC 1.1.1.94). Catalysed by glycerol-3-phosphate dehydrogenase (NAD(P)+): IAU67_05580.
- sn-Glycerol 3-phosphate <=> Glycerol. ATP + Glycerol <=> ADP + sn-Glycerol 3-phosphate (R00847, EC 2.7.1.30). Catalysed by glycerol kinase: glpK (IAU67_07580).
- CDP-diacylglycerol <=> Phosphatidylglycerophosphate. CDP-diacylglycerol + sn-Glycerol 3-phosphate <=> CMP + Phosphatidylglycerophosphate (R01801, EC 2.7.8.5). Catalysed by CDP-diacylglycerol---glycerol-3-phosphate 3-phosphatidyltransferase: pgsA (IAU67_05145).
- Cardiolipin <=> Phosphatidylglycerol. 2 Phosphatidylglycerol <=> Cardiolipin + Glycerol (R07390, EC 2.7.8.-). Catalysed by cardiolipin synthase A/B: cls (IAU67_01360).
- D-Glucose 6-phosphate <=> D-Glucose. ATP + D-Glucose <=> ADP + D-Glucose 6-phosphate (R00299, EC 2.7.1.2). Catalysed by glucokinase: IAU67_03285.
- D-Glucose 6-phosphate <=> D-Fructose 6-phosphate (R00771, EC 5.3.1.9). Catalysed by glucose-6-phosphate isomerase: pgi.
- D-Glucose 6-phosphate <=> 1D-myo-Inositol 3-phosphate (R07324, EC 5.5.1.4). Catalysed by myo-inositol-1-phosphate synthase: IAU67_02670.
- Cys-Gly <=> Glycine + L-Cysteine. Cys-Gly + H2O <=> L-Cysteine + Glycine (R00899, EC 3.4.11.1, 3.4.11.2). Catalysed by leucyl aminopeptidase: IAU67_03200, IAU67_06275; aminopeptidase N: pepN (IAU67_02575).
- R-S-Cysteinylglycine <=> S-Substituted L-cysteine. R-S-Cysteinylglycine + H2O <=> S-Substituted L-cysteine + Glycine (R04951, EC 3.4.11.1, 3.4.11.2). Catalysed by leucyl aminopeptidase: IAU67_03200, IAU67_06275; aminopeptidase N: pepN.
- Nitroalkane <=> Nitrite. Ethylnitronate + Oxygen + Reduced FMN <=> Acetaldehyde + Nitrite + FMN + H2O (R00025, EC 1.13.12.16). Catalysed by nitronate monooxygenase: IAU67_00540.
- L-Asparagine <=> L-Aspartate. L-Asparagine + H2O <=> L-Aspartate + Ammonia (R00485, EC 3.5.1.1). Catalysed by L-asparaginase: IAU67_03450.
- Formamide <=> Ammonia. Formamide + H2O <=> Formate + Ammonia (R00524, EC 3.5.1.49). Catalysed by formamidase: IAU67_06945.
- L-Asparagine <=> L-Aspartate. ATP + L-Aspartate + L-Glutamine + H2O <=> AMP + Diphosphate + L-Asparagine + L-Glutamate (R00578, EC 6.3.5.4). Catalysed by asparagine synthase (glutamine-hydrolysing): asnB (IAU67_03225).
- ITP <=> IMP. ITP + H2O <=> IMP + Diphosphate (R00720, EC 3.6.1.66). Catalysed by XTP/dITP diphosphohydrolase: IAU67_02430.
- ITP <=> IDP. ATP + IDP <=> ADP + ITP (R00722, EC 2.7.4.6). Catalysed by nucleoside-diphosphate kinase: ndk.
- Ethanol <=> Acetaldehyde. Ethanol + NADP+ <=> Acetaldehyde + NADPH + H+ (R00746, EC 1.1.1.2). Catalysed by alcohol dehydrogenase (NADP+): IAU67_04085.
- Ethanol <=> Acetaldehyde. Ethanol + NAD+ <=> Acetaldehyde + NADH + H+ (R00754, EC 1.1.1.1). Catalysed by alcohol dehydrogenase, propanol-preferring: IAU67_05835.
- Dolichyl phosphate D-mannose <=> GDP-mannose + Dolichyl phosphate. GDP-mannose + Dolichyl phosphate <=> GDP + Dolichyl phosphate D-mannose (R01009, EC 2.4.1.83). Catalysed by dolichol-phosphate mannosyltransferase: IAU67_04190.
- D-Ribose <=> D-Ribose 5-phosphate. ATP + D-Ribose <=> ADP + D-Ribose 5-phosphate (R01051, EC 2.7.1.15). Catalysed by ribokinase: IAU67_09745.
- O-Acetyl-L-homoserine <=> L-Homocysteine. O-Acetyl-L-homoserine + Hydrogen sulfide <=> L-Homocysteine + Acetate (R01287, EC 2.5.1.49). Catalysed by O-acetylhomoserine (thiol)-lyase: IAU67_07695.
- (R)-S-Lactoylglutathione <=> (R)-Lactate. (R)-S-Lactoylglutathione + H2O <=> Glutathione + (R)-Lactate (R01736, EC 3.1.2.6). Catalysed by hydroxyacylglutathione hydrolase: IAU67_04765.
- O-Acetyl-L-homoserine <=> L-Homoserine. Acetyl-CoA + L-Homoserine <=> CoA + O-Acetyl-L-homoserine (R01776, EC 2.3.1.31). Catalysed by homoserine O-acetyltransferase/O-succinyltransferase: IAU67_07700.
- O-Acetyl-L-homoserine <=> L-Homocysteine. O-Acetyl-L-homoserine + Thiosulfate + Thioredoxin + H+ <=> L-Homocysteine + Sulfite + Thioredoxin disulfide + Acetate (R02026). Catalysed by O-acetylhomoserine (thiol)-lyase: IAU67_07695.
- Nicotinamide-beta-riboside <=> Nicotinamide. Nicotinamide-beta-riboside + Orthophosphate <=> Nicotinamide + alpha-D-Ribose 1-phosphate (R02294, EC 2.4.2.1). Catalysed by purine-nucleoside phosphorylase: IAU67_07595.
- Nicotinamide D-ribonucleotide <=> NAD+. ATP + Nicotinamide D-ribonucleotide <=> Diphosphate + NAD+ (R00137, EC 2.7.7.18). Catalysed by nicotinate-nucleotide adenylyltransferase: IAU67_02710.
- Nicotinamide D-ribonucleotide <=> Nicotinate D-ribonucleotide. Nicotinamide D-ribonucleotide + H2O <=> Nicotinate D-ribonucleotide + Ammonia (R02322, EC 3.5.1.42). Catalysed by nicotinamide-nucleotide amidase: IAU67_05140.
- Deoxyuridine <=> Uracil. Deoxyuridine + Orthophosphate <=> Uracil + 2-Deoxy-D-ribose 1-phosphate (R02484, EC 2.4.2.1). Catalysed by purine-nucleoside phosphorylase: IAU67_07595.
- beta-D-Fructose 6-phosphate <=> alpha-D-Glucose 6-phosphate. alpha-D-Glucose 6-phosphate <=> beta-D-Fructose 6-phosphate (R02740, EC 5.3.1.9). Catalysed by glucose-6-phosphate isomerase: pgi.
- 2-Deoxy-D-ribose 5-phosphate <=> D-Glyceraldehyde 3-phosphate. 2-Deoxy-D-ribose 5-phosphate <=> D-Glyceraldehyde 3-phosphate + Acetaldehyde (R01066, EC 4.1.2.4). Catalysed by deoxyribose-phosphate aldolase: IAU67_08990.
- 2-Deoxy-D-ribose 5-phosphate <=> Deoxyribose. 2-Deoxy-D-ribose 5-phosphate + ADP <=> Deoxyribose + ATP (R02750, EC 2.7.1.15). Catalysed by ribokinase: IAU67_09745.
- 3-Oxoacyl-[acyl-carrier protein] <=> (3R)-3-Hydroxyacyl-[acyl-carrier protein]. (3R)-3-Hydroxyacyl-[acyl-carrier protein] + NADP+ <=> 3-Oxoacyl-[acyl-carrier protein] + NADPH + H+ (R02767, EC 1.1.1.100). Catalysed by 3-oxoacyl-[acyl-carrier protein] reductase: IAU67_03730.
- UDP-N-acetylmuramoyl-L-alanine <=> UDP-N-acetylmuramoyl-L-alanyl-D-glutamate. ATP + UDP-N-acetylmuramoyl-L-alanine + D-Glutamate <=> ADP + Orthophosphate + UDP-N-acetylmuramoyl-L-alanyl-D-glutamate (R02783, EC 6.3.2.9). Catalysed by UDP-N-acetylmuramoylalanine--D-glutamate ligase: IAU67_03385.
- UDP-N-acetylmuramoyl-L-alanyl-gamma-D-glutamyl-L-lysine <=> UDPMurNAc(oyl-L-Ala-D-gamma-Glu-L-Lys-D-Ala-D-Ala). ATP + UDP-N-acetylmuramoyl-L-alanyl-gamma-D-glutamyl-L-lysine + D-Alanyl-D-alanine <=> ADP + Orthophosphate + UDPMurNAc(oyl-L-Ala-D-gamma-Glu-L-Lys-D-Ala-D-Ala) (R04573, EC 6.3.2.10). Catalysed by UDP-N-acetylmuramoyl-tripeptide--D-alanyl-D-alanine ligase: IAU67_03375.
- UDPMurNAc(oyl-L-Ala-D-gamma-Glu-L-Lys-D-Ala-D-Ala) <=> MurAc(oyl-L-Ala-D-gamma-Glu-L-Lys-D-Ala-D-Ala)-diphospho-undecaprenol. UDPMurNAc(oyl-L-Ala-D-gamma-Glu-L-Lys-D-Ala-D-Ala) + di-trans,poly-cis-Undecaprenyl phosphate <=> UMP + MurAc(oyl-L-Ala-D-gamma-Glu-L-Lys-D-Ala-D-Ala)-diphospho-undecaprenol (R05629, EC 2.7.8.13). Catalysed by phospho-N-acetylmuramoyl-pentapeptide-transferase: IAU67_03380.
- MurAc(oyl-L-Ala-D-gamma-Glu-L-Lys-D-Ala-D-Ala)-diphospho-undecaprenol <=> Undecaprenyl-diphospho-N-acetylmuramoyl-(N-acetylglucosamine)-L-alanyl-gamma-D-glutamyl-L-lysyl-D-alanyl-D-alanine. MurAc(oyl-L-Ala-D-gamma-Glu-L-Lys-D-Ala-D-Ala)-diphospho-undecaprenol + UDP-N-acetyl-alpha-D-glucosamine <=> Undecaprenyl-diphospho-N-acetylmuramoyl-(N-acetylglucosamine)-L-alanyl-gamma-D-glutamyl-L-lysyl-D-alanyl-D-alanine + UDP (R05662, EC 2.4.1.227). Catalysed by UDP-N-acetylglucosamine--N-acetylmuramyl-(pentapeptide) pyrophosphoryl-undecaprenol N-acetylglucosamine transferase: murG.
- Undecaprenyl-diphospho-N-acetylmuramoyl-(N-acetylglucosamine)-L-alanyl-gamma-D-glutamyl-L-lysyl-D-alanyl-D-alanine <=> Undecaprenyl-diphospho-N-acetylmuramoyl-(N-acetylglucosamine)-L-alanyl-D-isoglutaminyl-L-lysyl-D-alanyl-D-alanine. ATP + Undecaprenyl-diphospho-N-acetylmuramoyl-(N-acetylglucosamine)-L-alanyl-gamma-D-glutamyl-L-lysyl-D-alanyl-D-alanine + Ammonia <=> ADP + Orthophosphate + Undecaprenyl-diphospho-N-acetylmuramoyl-(N-acetylglucosamine)-L-alanyl-D-isoglutaminyl-L-lysyl-D-alanyl-D-alanine (R05030, EC 6.3.5.13). Catalysed by lipid II isoglutaminyl synthase (glutamine-hydrolysing): IAU67_09555; lipid II isoglutaminyl synthase (glutamine-hydrolysing): IAU67_09550.
- XTP <=> Xanthosine 5'-phosphate. XTP + H2O <=> Xanthosine 5'-phosphate + Diphosphate (R02720, EC 3.6.1.66). Catalysed by XTP/dITP diphosphohydrolase: IAU67_02430.
- Pantetheine <=> Pantetheine 4'-phosphate. ATP + Pantetheine <=> ADP + Pantetheine 4'-phosphate (R02971, EC 2.7.1.33). Catalysed by type I pantothenate kinase: IAU67_06595.
- UDP-N-acetylmuramoyl-L-alanine <=> UDP-N-acetylmuramate. ATP + UDP-N-acetylmuramate + L-Alanine <=> ADP + Orthophosphate + UDP-N-acetylmuramoyl-L-alanine (R03193, EC 6.3.2.8). Catalysed by UDP-N-acetylmuramate--alanine ligase: IAU67_03400.
- 2-Carboxy-2,5-dihydro-5-oxofuran-2-acetate <=> 2-Oxo-2,3-dihydrofuran-5-acetate. 2-Carboxy-2,5-dihydro-5-oxofuran-2-acetate <=> 2-Oxo-2,3-dihydrofuran-5-acetate + CO2 (R03470, EC 4.1.1.44). Catalysed by 4-carboxymuconolactone decarboxylase: IAU67_05675.
- Carbamate <=> Carbamoyl phosphate. ATP + Carbamate <=> ADP + Carbamoyl phosphate (R01395, EC 6.3.5.5). Catalysed by carbamoyl-phosphate synthase large subunit: carB; carbamoyl-phosphate synthase small subunit: carA.
- D-Allose 6-phosphate <=> D-Allulose 6-phosphate (R09030, EC 5.3.1.6). Catalysed by ribose 5-phosphate isomerase B: IAU67_02585.
- L-Selenocysteine <=> L-Alanine + Hydrogen selenide. L-Selenocysteine + Reduced acceptor <=> Hydrogen selenide + L-Alanine + Acceptor (R03599, EC 4.4.1.16). Catalysed by cysteine desulfurase / selenocysteine lyase: IAU67_04460.
- Glutaminyl-tRNA <=> L-Glutamyl-tRNA(Gln). Glutaminyl-tRNA + L-Glutamate + Orthophosphate + ADP <=> L-Glutamyl-tRNA(Gln) + L-Glutamine + ATP + H2O (R03905, EC 6.3.5.7). Catalysed by aspartyl-tRNA(Asn)/glutamyl-tRNA(Gln) amidotransferase subunit A: gatA (IAU67_05920); aspartyl-tRNA(Asn)/glutamyl-tRNA(Gln) amidotransferase subunit B: gatB (IAU67_05895); aspartyl-tRNA(Asn)/glutamyl-tRNA(Gln) amidotransferase subunit C: gatC (IAU67_05925).
- 3-Hydroxyisovaleryl-CoA <=> 3-Methylcrotonyl-CoA. 3-Hydroxyisovaleryl-CoA <=> 3-Methylcrotonyl-CoA + H2O (R04137, EC 4.2.1.17). Catalysed by enoyl-CoA hydratase: IAU67_01940; 3-hydroxyacyl-CoA dehydrogenase / enoyl-CoA hydratase / 3-hydroxybutyryl-CoA epimerase: IAU67_00810.
- (2S,3S)-3-Hydroxy-2-methylbutanoyl-CoA <=> 2-Methylacetoacetyl-CoA. (2S,3S)-3-Hydroxy-2-methylbutanoyl-CoA + NAD+ <=> 2-Methylacetoacetyl-CoA + NADH + H+ (R04203, EC 1.1.1.35). Catalysed by 3-hydroxyacyl-CoA dehydrogenase / enoyl-CoA hydratase / 3-hydroxybutyryl-CoA epimerase: IAU67_00810.
- (2S,3S)-3-Hydroxy-2-methylbutanoyl-CoA <=> 2-Methylbut-2-enoyl-CoA. (2S,3S)-3-Hydroxy-2-methylbutanoyl-CoA <=> 2-Methylbut-2-enoyl-CoA + H2O (R04204, EC 4.2.1.17). Catalysed by enoyl-CoA hydratase: IAU67_01940; 3-hydroxyacyl-CoA dehydrogenase / enoyl-CoA hydratase / 3-hydroxybutyryl-CoA epimerase: IAU67_00810.
- 2-Methylbut-2-enoyl-CoA <=> (S)-2-Methylbutanoyl-CoA. (S)-2-Methylbutanoyl-CoA + Acceptor <=> 2-Methylbut-2-enoyl-CoA + Reduced acceptor (R03172, EC 1.3.8.5, 1.3.8.7). Catalysed by acyl-CoA dehydrogenase: IAU67_01540; short-chain 2-methylacyl-CoA dehydrogenase: IAU67_07130.
- L-Selenocystathionine <=> Selenohomocysteine. L-Selenocystathionine + H2O <=> Selenohomocysteine + Ammonia + Pyruvate (R04941, EC 4.4.1.13). Catalysed by cysteine-S-conjugate beta-lyase: IAU67_02825.
- Selenohomocysteine <=> L-Selenomethionine. Selenohomocysteine + 5-Methyltetrahydropteroyltri-L-glutamate <=> L-Selenomethionine + Tetrahydropteroyltri-L-glutamate (R09365, EC 2.1.1.14). Catalysed by 5-methyltetrahydropteroyltriglutamate--homocysteine methyltransferase: metE, IAU67_01985.
- L-Selenomethionine <=> Selenomethionyl-tRNA(Met). ATP + L-Selenomethionine + tRNA(Met) <=> AMP + Diphosphate + Selenomethionyl-tRNA(Met) (R04773, EC 6.1.1.10). Catalysed by methionyl-tRNA synthetase: IAU67_06950.
- trans-3-Chloroallyl aldehyde <=> trans-3-Chloro-2-propene-1-ol. trans-3-Chloro-2-propene-1-ol + NAD+ <=> trans-3-Chloroallyl aldehyde + NADH + H+ (R05233, EC 1.1.1.1). Catalysed by alcohol dehydrogenase, propanol-preferring: IAU67_05835.
- cis-3-Chloroallyl aldehyde <=> cis-3-Chloro-2-propene-1-ol. cis-3-Chloro-2-propene-1-ol + NAD+ <=> cis-3-Chloroallyl aldehyde + NADH + H+ (R05234, EC 1.1.1.1). Catalysed by alcohol dehydrogenase, propanol-preferring: IAU67_05835.
- (S)-2-Aminobutanoate <=> 2-Oxobutanoate. (S)-2-Aminobutanoate + 2-Oxoglutarate <=> 2-Oxobutanoate + L-Glutamate (R10991, EC 2.6.1.42). Catalysed by branched-chain amino acid aminotransferase: IAU67_03205.

## Other genes on the map
- atpB (IAU67_06075): F0F1 ATP synthase subunit A [K02108]
- IAU67_06065: F0F1 ATP synthase subunit B [K02109]
- IAU67_06070: ATP synthase F0 subunit C [K02110]
- IAU67_06055: F0F1 ATP synthase subunit alpha [K02111; EC 7.1.2.2, 7.2.2.1]
- atpD (IAU67_06045): F0F1 ATP synthase subunit beta [K02112; EC 7.1.2.2, 7.2.2.1]
- IAU67_06060: F0F1 ATP synthase subunit delta [K02113]
- IAU67_06040: F0F1 ATP synthase subunit epsilon [K02114]
- IAU67_06050: F0F1 ATP synthase subunit gamma [K02115]
- ctaD (IAU67_02370): cytochrome c oxidase subunit I [K02274; EC 7.1.1.9]
- IAU67_03230: cytochrome c oxidase subunit II [K02275; EC 7.1.1.9]
- IAU67_03245: heme-copper oxidase subunit III [K02276; EC 7.1.1.9]
- IAU67_03365: penicillin-binding protein 2 [K03587; EC 3.4.16.4]
- IAU67_04135: NAD(P)/FAD-dependent oxidoreductase [K03885; EC 1.6.5.9]
- IAU67_03250: c-type cytochrome [K03889; EC 7.1.1.8]
- IAU67_03255: ubiquinol-cytochrome c reductase iron-sulfur subunit [K03890; EC 7.1.1.8]
- IAU67_03260: cytochrome bc complex cytochrome b subunit [K03891; EC 7.1.1.8]
- IAU67_09720: penicillin-binding protein 2 [K05364]
- dacB (IAU67_01435): D-alanyl-D-alanine carboxypeptidase/D-alanyl-D-alanine-endopeptidase [K07259; EC 3.4.16.4, 3.4.21.-]
- IAU67_08310: alpha/beta fold hydrolase [K12437]
- IAU67_00605: galactan 5-O-arabinofuranosyltransferase [K13686; EC 2.4.2.46]
- IAU67_03235: cytochrome c oxidase subunit 4 [K27109; EC 7.1.1.9]
- IAU67_07455: LCP family protein [K27775]

This pathway is Metabolic pathways - Corynebacterium zhongnanshanii.
KEGG pathway czo01100

## Modules complete in this genome
- Valine/isoleucine biosynthesis, pyruvate => valine / 2-oxobutanoate => isoleucine (M00019)
- Serine biosynthesis, glycerate-3P => serine (M00020)
- Cysteine biosynthesis, serine => cysteine (M00021)
- Tetrahydrofolate biosynthesis, GTP => THF (M00126)
- C10-C20 isoprenoid biosynthesis, bacteria (M00364)
- C10-C20 isoprenoid biosynthesis, archaea (M00365)
- Histidine biosynthesis, PRPP => histidine (M00026)
- Ornithine biosynthesis, glutamate => ornithine (M00028)
- Adenine ribonucleotide biosynthesis, IMP => ADP,ATP (M00049)
- Guanine ribonucleotide biosynthesis, IMP => GDP,GTP (M00050)
- Pyrimidine ribonucleotide biosynthesis, UMP => UDP/UTP,CDP/CTP (M00052)
- Deoxyribonucleotide biosynthesis, ADP/GDP/CDP/UDP => dATP/dGTP/dCTP/dUTP (M00053)
- beta-Oxidation, acyl-CoA synthesis (M00086)
- C1-unit interconversion, prokaryotes (M00140)
- Citrate cycle, first carbon oxidation, oxaloacetate => 2-oxoglutarate (M00010)
- Citrate cycle, second carbon oxidation, 2-oxoglutarate => oxaloacetate (M00011)
- Glyoxylate cycle (M00012)
- Glycolysis, core module involving three-carbon compounds (M00002)
- Gluconeogenesis, oxaloacetate => fructose-6P (M00003)
- Pentose phosphate pathway (Pentose phosphate cycle) (M00004)
- PRPP biosynthesis, ribose-5P => PRPP (M00005)
- Pentose phosphate pathway, oxidative phase, glucose-6P => ribulose-5P (M00006)
- Glycolysis (Embden-Meyerhof pathway), glucose => pyruvate (M00001)
- Pentose phosphate pathway, non-oxidative phase, fructose-6P => ribose-5P (M00007)
- Citrate cycle (TCA cycle, Krebs cycle) (M00009)
- Proline biosynthesis, glutamate => proline (M00015)
- Lysine biosynthesis, succinyl-DAP pathway, aspartate => lysine (M00016)
- Threonine biosynthesis, aspartate => homoserine => threonine (M00018)
- Coenzyme A biosynthesis, pantothenate => CoA (M00120)
- Biotin biosynthesis, pimeloyl-ACP/CoA => biotin (M00123)
- C5 isoprenoid biosynthesis, non-mevalonate pathway (M00096)
- Cytochrome bc1 complex respiratory unit (M00151)
- Cytochrome c oxidase, prokaryotes (M00155)
- Betaine biosynthesis, choline => betaine (M00555)
- Glycine cleavage system (M00621)
- Galactose degradation, Leloir pathway, galactose => alpha-D-glucose-1P (M00632)
- UDP-Gal biosynthesis, Gal => UDP-Gal (M00554)
- Isoleucine biosynthesis, threonine => 2-oxobutanoate => isoleucine (M00570)
- F-type ATPase, prokaryotes and chloroplasts (M00157)
- Phosphate acetyltransferase-acetate kinase pathway, acetyl-CoA => acetate (M00579)
- Leucine biosynthesis, 2-oxoisovalerate => 2-oxoisocaproate (M00432)
- Arginine biosynthesis, ornithine => arginine (M00844)
- dTDP-L-Rha biosynthesis, Glc-1P => dTDP-L-Rha (M00793)
- Lipoic acid biosynthesis, plants and bacteria, octanoyl-ACP => dihydrolipoyl-E2/H (M00881)
- Pyrimidine deoxyribonucleotide biosynthesis, UDP => dTTP (M00938)
- Proline degradation, proline => glutamate (M00970)
- Heme biosynthesis, bacteria, glutamyl-tRNA => coproporphyrin III => heme (M00926)
- UDP-GlcNAc biosynthesis, prokaryotes, Fru-6P => UDP-GlcNAc (M00909)
- Pyridoxal phosphate biosynthesis, R5P + glyceraldehyde-3P + glutamine => pyridoxal-P (M00916)
- UDP-MurNAc biosynthesis, Fru-6P => UDP-MurNAc (M00995)
- Galactofuranan biosynthesis, decaprenyl phosphate + UDP-GlcNAc (+ dTDP-Rha/UDP-Galf) => GL-5 (M00888)
- UDP-ManNAcA biosynthesis, UDP-GlcNAc => UDP-ManNAcA (M01014)
- UDP-Galf biosynthesis, UDP-Glc => UDP-Galf (M01004)
- GDP-Man biosynthesis, Fru-6P => GDP-Man (M01000)
